One subsystem of AGORA2 Streptococcus agalactiae SA20 06, a genome-scale metabolic model of Streptococcus agalactiae SA20 06, version 2.01: 6 reactions and 5 genes.

- L-arabinitol + NADP+ <=> L-arabinose + H+ + NADPH in the cytosol. L-arabinitol:NADP oxidoreductase (EC 1.1.1.21), encoded by Streptococcus_agalactiae_SA20_06.fna.RAST.CDS.1328.
- 2-Dehydro-3-deoxy-D-gluconate + ATP => 2-Dehydro-3-deoxy-D-gluconate 6-phosphate + ADP + H+ in the cytosol. 2-dehydro-3-deoxygluconokinase (EC 2.7.1.178, 2.7.1.45), encoded by Streptococcus_agalactiae_SA20_06.fna.RAST.CDS.1696.
- D-glucuronate <=> D-Fructuronate in the cytosol. glucuronate isomerase (D-glucuronate) (EC 5.3.1.12), encoded by Streptococcus_agalactiae_SA20_06.fna.RAST.CDS.635.
- D-Galacturonate <=> D-Tagaturonate in the cytosol. glucuronate isomerase (D-galacturonate) (EC 5.3.1.12), encoded by Streptococcus_agalactiae_SA20_06.fna.RAST.CDS.635.
- L-Ribulose 5-phosphate <=> L-Xylulose 5-phosphate in the cytosol. L-ribulose-5-phosphate 3-epimerase (EC 5.1.3.22, 5.-.-.-), encoded by 1231389.3.1554_38.peg.
- L-Ribulose 5-phosphate <=> D-xylulose 5-phosphate(2-) in the cytosol. L-ribulose-phosphate 4-epimerase (EC 5.1.3.4), encoded by Streptococcus_agalactiae_SA20_06.fna.RAST.CDS.1653.

Genes: Streptococcus_agalactiae_SA20_06.fna.RAST.CDS.1328, Streptococcus_agalactiae_SA20_06.fna.RAST.CDS.1696, Streptococcus_agalactiae_SA20_06.fna.RAST.CDS.635, 1231389.3.1554_38.peg, Streptococcus_agalactiae_SA20_06.fna.RAST.CDS.1653

Subsystem: Pentose and glucuronate interconversions